One subsystem of OptFlux repository model iMM904, a genome-scale metabolic model of Saccharomyces cerevisiae S288C: 154 reactions and 100 genes.

1. 2 methylbutyl transport extracellular
   2 methylbutyl acetate [cytosol] => 2 methylbutyl acetate [extra_organism]

2. 2 Methylbutanal transport extracellular
   2 methylbutyraldehyde [cytosol] <=> 2 methylbutyraldehyde [extra_organism]

3. 2 methyl 1 butanol transport extracellular
   2 methyl 1 butanol [cytosol] <=> 2 methyl 1 butanol [extra_organism]

4. 2 methylpropanal transport extracellular
   2 methylpropanal [cytosol] <=> 2 methylpropanal [extra_organism]

5. 2 phenylethanol reversible transport
   2 phenylethanol [extra_organism] <=> 2 phenylethanol [cytosol]

6. 2 Isopropylmalate transport diffusion
   3 Carboxy 3 hydroxy 4 methylpentanoate [cytosol] <=> 3 Carboxy 3 hydroxy 4 methylpentanoate [extra_organism]

7. 3 methylbutanal transport extracellular
   3 Methylbutanal [cytosol] <=> 3 Methylbutanal [extra_organism]

8. 3mop reversible trasport
   S 3 Methyl 2 oxopentanoate [extra_organism] <=> S 3 Methyl 2 oxopentanoate [cytosol]

9. 4 Aminobenzoate mitochondrial transport via diffusion
   4 Aminobenzoate [cytosol] <=> 4 Aminobenzoate [extra_organism]

10. 5 Aminolevulinate transport in via proton symport
   5 Amino 4 oxopentanoate [extra_organism] + H [extra_organism] => 5 Amino 4 oxopentanoate [cytosol] + H [cytosol]
   Genes: UGA4 [YDL210W]

11. 8 Amino 7 oxononanoate reversible transport via proton symport
   8 Amino 7 oxononanoate [extra_organism] + H [extra_organism] <=> 8 Amino 7 oxononanoate [cytosol] + H [cytosol]
   Genes: BIO5 [YNR056C]

12. L arabinitol transport via passive diffusion
   L Arabinitol [extra_organism] <=> L Arabinitol [cytosol]

13. 4 aminobutyrate reversible transport in via proton symport
   4 Aminobutanoate [extra_organism] + H [extra_organism] <=> 4 Aminobutanoate [cytosol] + H [cytosol]
   Genes: PUT4 [YOR348C] or UGA4 [YDL210W]

14. acetaldehyde reversible transport
   Acetaldehyde [extra_organism] <=> Acetaldehyde [cytosol]

15. acetic ester transport extracellular
   Acetic ester [cytosol] => Acetic ester [extra_organism]

16. acetate reversible transport via proton symport
   Acetate [extra_organism] + H [extra_organism] <=> Acetate [cytosol] + H [cytosol]
   Genes: BPH1 [YCR032W]

17. acetate transporter
   Acetate [extra_organism] <=> Acetate [cytosol]
   Genes: ADY2 [YCR010C]

18. adenine transport in via proton symport
   Adenine [extra_organism] + H [extra_organism] => Adenine [cytosol] + H [cytosol]
   Genes: FCY2 [YER056C] or FCY21 [YER060W] or FCY22 [YER060W-A] or TPN1 [YGL186C]

19. adenosine transport in via proton symport
   Adenosine [extra_organism] + H [extra_organism] => Adenosine [cytosol] + H [cytosol]
   Genes: FUN26 [YAL022C]

20. L alanine reversible transport via proton symport
   L Alanine [extra_organism] + H [extra_organism] <=> L Alanine [cytosol] + H [cytosol]
   Genes: GAP1 [YKR039W] or DIP5 [YPL265W] or AGP1 [YCL025C] or TAT2 [YOL020W] or PUT4 [YOR348C]

21. allantoin irreversible uniport
   Allantoin [extra_organism] => Allantoin [cytosol]
   Genes: DAL4 [YIR028W]

22. allantoate irreversible uniport
   Allantoate [extra_organism] => Allantoate [cytosol]
   Genes: DAL5 [YJR152W]

23. S adenosyl L methionine transport in via proton symport
   S Adenosyl L methionine [extra_organism] + H [extra_organism] => S Adenosyl L methionine [cytosol] + H [cytosol]
   Genes: SAM3 [YPL274W]

24. D arabinose reversible transport
   D Arabinose [extra_organism] <=> D Arabinose [cytosol]

25. L arabinoase extracellular transport
   L Arabinose [extra_organism] <=> L Arabinose [cytosol]

26. L arganine reversible transport via proton symport
   L Arginine [extra_organism] + H [extra_organism] <=> L Arginine [cytosol] + H [cytosol]
   Genes: GAP1 [YKR039W] or CAN1 [YEL063C] or ALP1 [YNL270C]

27. L asparagine reversible transport via proton symport
   L Asparagine [extra_organism] + H [extra_organism] <=> L Asparagine [cytosol] + H [cytosol]
   Genes: GAP1 [YKR039W] or AGP1 [YCL025C] or GNP1 [YDR508C] or DIP5 [YPL265W]

28. L aspartate reversible transport via proton symport
   L Aspartate [extra_organism] + H [extra_organism] <=> L Aspartate [cytosol] + H [cytosol]
   Genes: AGP3 [YFL055W] or GAP1 [YKR039W] or DIP5 [YPL265W]

29. ATPase cytosolic, EC 3.6.3.6
   ATP [cytosol] + H2O [cytosol] => ADP [cytosol] + Phosphate [cytosol] + H [extra_organism]
   Genes: (PMP1 [YCR024C-A] and PMP2 [YEL017C-A] and PMA1 [YGL008C]) or (PMP1 [YCR024C-A] and PMP2 [YEL017C-A] and PMA2 [YPL036W])

30. R R butanediol transport
   R R 2 3 Butanediol [cytosol] <=> R R 2 3 Butanediol [extra_organism]

31. Biotin uptake
   Biotin [extra_organism] + H [extra_organism] => Biotin [cytosol] + H [cytosol]
   Genes: VHT1 [YGR065C]

32. choline transport via proton symport
   Choline [extra_organism] + H [extra_organism] => Choline [cytosol] + H [cytosol]
   Genes: HNM1 [YGL077C]

33. citrate reversible transport via symport
   Citrate [extra_organism] + H [extra_organism] <=> Citrate [cytosol] + H [cytosol]

34. CO2 transporter via diffusion
   CO2 [extra_organism] <=> CO2 [cytosol]

35. L carnitine reversible transport
   L Carnitine [extra_organism] <=> L Carnitine [cytosol]
   Genes: AGP2 [YBR132C]

36. cytosine transport in via proton symport
   Cytosine [extra_organism] + H [extra_organism] => Cytosine [cytosol] + H [cytosol]
   Genes: FCY2 [YER056C] or FCY21 [YER060W] or FCY22 [YER060W-A] or TPN1 [YGL186C]

37. L cysteine reversible transport via proton symport
   L Cysteine [extra_organism] + H [extra_organism] <=> L Cysteine [cytosol] + H [cytosol]
   Genes: GAP1 [YKR039W] or GNP1 [YDR508C] or BAP2 [YBR068C] or BAP3 [YDR046C] or TAT1 [YBR069C] or TAT2 [YOL020W]

38. cytidine transport in via proton symport
   Cytidine [extra_organism] + H [extra_organism] => Cytidine [cytosol] + H [cytosol]
   Genes: FUN26 [YAL022C]

39. deoxyadenosine transport in via proton symport
   Deoxyadenosine [extra_organism] + H [extra_organism] => Deoxyadenosine [cytosol] + H [cytosol]

40. 7 8 Diaminononanoate reversible transport via proton symport
   7 8 Diaminononanoate [extra_organism] + H [extra_organism] <=> 7 8 Diaminononanoate [cytosol] + H [cytosol]

41. deoxycytidine transport in via proton symport
   Deoxycytidine [extra_organism] + H [extra_organism] => Deoxycytidine [cytosol] + H [cytosol]

42. deoxyguanosine transport in via proton symport
   Deoxyguanosine [extra_organism] + H [extra_organism] => Deoxyguanosine [cytosol] + H [cytosol]

43. deoxyinosine transport in via proton symport
   Deoxyinosine [extra_organism] + H [extra_organism] => Deoxyinosine [cytosol] + H [cytosol]

44. dTTP reversible uniport
   dTTP [extra_organism] <=> dTTP [cytosol]

45. deoxyuridine transport in via proton symport
   Deoxyuridine [extra_organism] + H [extra_organism] => Deoxyuridine [cytosol] + H [cytosol]

46. D lactate transport via proton symport
   H [extra_organism] + D Lactate [extra_organism] <=> H [cytosol] + D Lactate [cytosol]
   Genes: JEN1 [YKL217W]

47. episterol reversible transport
   episterol [extra_organism] <=> episterol [cytosol]
   Genes: AUS1 [YOR011W] or PDR11 [YIL013C]

48. ergosterol reversible transport
   Ergosterol [extra_organism] <=> Ergosterol [cytosol]
   Genes: PDR11 [YIL013C] or AUS1 [YOR011W]

49. ethanolamine transport via diffusion extracellular
   Ethanolamine [extra_organism] <=> Ethanolamine [cytosol]

50. ethanol reversible transport
   Ethanol [extra_organism] <=> Ethanol [cytosol]

51. iron II transport
   Fe2 [extra_organism] => Fe2 [cytosol]
   Genes: FET4 [YMR319C]

52. fecosterol reversible transport
   fecosterol [extra_organism] <=> fecosterol [cytosol]
   Genes: AUS1 [YOR011W] or PDR11 [YIL013C]

53. formate transport via diffusion
   Formate [extra_organism] <=> Formate [cytosol]

54. D fructose transport in via proton symport
   D Fructose [extra_organism] + H [extra_organism] => D Fructose [cytosol] + H [cytosol]
   Genes: HXT1 [YHR094C] or HXT10 [YFL011W] or HXT11 [YOL156W] or HXT13 [YEL069C] or HXT15 [YDL245C] or HXT16 [YJR158W] or HXT17 [YNR072W] or HXT2 [YMR011W] or HXT3 [YDR345C] or HXT4 [YHR092C] or HXT5 [YHR096C] or HXT6 [YDR343C] or HXT7 [YDR342C] or HXT8 [YJL214W] or HXT9 [YJL219W]

55. fumarate reversible transport via symport
   Fumarate [extra_organism] + H [extra_organism] <=> Fumarate [cytosol] + H [cytosol]

56. glycero 3 phosphocholine transport extracellular to cytosol
   sn Glycero 3 phosphocholine [extra_organism] <=> sn Glycero 3 phosphocholine [cytosol]
   Genes: GIT1 [YCR098C]

57. glycero 3 phospho 1 inositol transport extracellular to cytosol
   sn Glycero 3 phospho 1 inositol [extra_organism] <=> sn Glycero 3 phospho 1 inositol [cytosol]
   Genes: GIT1 [YCR098C]

58. D galactose transport in via proton symport
   D Galactose [extra_organism] + H [extra_organism] => D Galactose [cytosol] + H [cytosol]
   Genes: GAL2 [YLR081W] or HXT10 [YFL011W] or HXT11 [YOL156W] or HXT14 [YNL318C] or HXT9 [YJL219W] or STL1 [YDR536W]

59. D glucosamine 6 phosphate reversible uniport
   D Glucosamine 6 phosphate [extra_organism] <=> D Glucosamine 6 phosphate [cytosol]

60. Glycoaldehydye reversible transport
   Glycolaldehyde [extra_organism] <=> Glycolaldehyde [cytosol]

61. glucose transport uniport
   D Glucose [extra_organism] => D Glucose [cytosol]
   Genes: HXT4 [YHR092C] or GAL2 [YLR081W] or HXT11 [YOL156W] or STL1 [YDR536W] or HXT1 [YHR094C] or HXT13 [YEL069C] or HXT15 [YDL245C] or HXT16 [YJR158W] or HXT10 [YFL011W] or HXT17 [YNR072W] or HXT2 [YMR011W] or HXT3 [YDR345C] or HXT5 [YHR096C] or HXT6 [YDR343C] or HXT7 [YDR342C] or HXT8 [YJL214W] or HXT9 [YJL219W]

62. L glutamine reversible transport via proton symport
   L Glutamine [extra_organism] + H [extra_organism] <=> L Glutamine [cytosol] + H [cytosol]
   Genes: GAP1 [YKR039W] or AGP1 [YCL025C] or GNP1 [YDR508C] or DIP5 [YPL265W]

63. L glutamate transport via proton symport reversible
   L Glutamate [extra_organism] + H [extra_organism] <=> L Glutamate [cytosol] + H [cytosol]
   Genes: AGP3 [YFL055W] or STL1 [YDR536W] or GAP1 [YKR039W] or AGP1 [YCL025C] or DIP5 [YPL265W]

64. glyoxylate transport
   Glyoxylate [cytosol] <=> Glyoxylate [extra_organism]

65. glycine reversible transport via proton symport
   Glycine [extra_organism] + H [extra_organism] <=> Glycine [cytosol] + H [cytosol]
   Genes: GAP1 [YKR039W] or TAT2 [YOL020W] or DIP5 [YPL265W] or PUT4 [YOR348C]

66. guanosine transport in via proton symport
   Guanosine [extra_organism] + H [extra_organism] => Guanosine [cytosol] + H [cytosol]

67. oxidized glutathione irreversible uniport
   Oxidized glutathione [extra_organism] => Oxidized glutathione [cytosol]

68. glutathione transport
   Reduced glutathione [extra_organism] => Reduced glutathione [cytosol]
   Genes: OPT1 [YJL212C]

69. guanine reversible transport via proton symport
   Guanine [extra_organism] + H [extra_organism] <=> Guanine [cytosol] + H [cytosol]
   Genes: FCY2 [YER056C] or FCY21 [YER060W] or FCY22 [YER060W-A] or TPN1 [YGL186C]

70. H2O transport via diffusion
   H2O [extra_organism] <=> H2O [cytosol]
   Genes: AQY1 [YPR192W] or AQY2 [YLL052C]

71. Hexadecanoate n C160 transport in via uniport
   Hexadecanoate n C160 [extra_organism] => Hexadecanoate n C160 [cytosol]

72. hexadecenoate n C161 transport in via uniport
   Hexadecenoate n C161 [extra_organism] => Hexadecenoate n C161 [cytosol]

73. L histidine reversible transport via proton symport
   H [extra_organism] + L Histidine [extra_organism] <=> H [cytosol] + L Histidine [cytosol]
   Genes: HIP1 [YGR191W] or GAP1 [YKR039W] or AGP1 [YCL025C] or TAT1 [YBR069C]

74. hypoxanthine reversible transport via proton symport
   H [extra_organism] + Hypoxanthine [extra_organism] <=> H [cytosol] + Hypoxanthine [cytosol]

75. Isoamyl acetate transport extracellular
   isoamyl acetate [cytosol] => isoamyl acetate [extra_organism]

76. isoamyl alcohol transport extracellular
   Isoamyl alcohol [cytosol] <=> Isoamyl alcohol [extra_organism]

77. Isobutyl acetate transport extracellular
   isobutyl acetate [cytosol] => isobutyl acetate [extra_organism]

78. isobutyl alcohol transport extracellular
   isobutyl alcohol [cytosol] <=> isobutyl alcohol [extra_organism]

79. Indoleacetaldehyde transport extracellular
   Indole 3 acetaldehyde [cytosol] <=> Indole 3 acetaldehyde [extra_organism]

80. L isoleucine reversible transport via proton symport
   H [extra_organism] + L Isoleucine [extra_organism] <=> H [cytosol] + L Isoleucine [cytosol]
   Genes: TAT1 [YBR069C] or GAP1 [YKR039W] or AGP1 [YCL025C] or BAP2 [YBR068C] or BAP3 [YDR046C]

81. Tryptophol transport extracellular
   Indole 3 ethanol [cytosol] <=> Indole 3 ethanol [extra_organism]

82. inositol transport in via proton symport
   H [extra_organism] + myo Inositol [extra_organism] => H [cytosol] + myo Inositol [cytosol]
   Genes: ITR1 [YDR497C] or ITR2 [YOL103W]

83. inosine transport in via proton symport
   H [extra_organism] + Inosine [extra_organism] => H [cytosol] + Inosine [cytosol]

84. potassium reversible transport via proton symport
   H [extra_organism] + potassium [extra_organism] <=> H [cytosol] + potassium [cytosol]

85. lanosterol reversible transport
   Lanosterol [extra_organism] <=> Lanosterol [cytosol]
   Genes: AUS1 [YOR011W] or PDR11 [YIL013C]

86. L leucine reversible transport via proton symport
   H [extra_organism] + L Leucine [extra_organism] <=> H [cytosol] + L Leucine [cytosol]
   Genes: TAT1 [YBR069C] or GAP1 [YKR039W] or AGP1 [YCL025C] or BAP2 [YBR068C] or BAP3 [YDR046C] or GNP1 [YDR508C]

87. L lysine reversible transport via proton symport
   H [extra_organism] + L Lysine [extra_organism] <=> H [cytosol] + L Lysine [cytosol]
   Genes: LYP1 [YNL268W] or GAP1 [YKR039W]

88. L lactate reversible transport via proton symport
   H [extra_organism] + L Lactate [extra_organism] <=> H [cytosol] + L Lactate [cytosol]
   Genes: JEN1 [YKL217W]

89. maltose transport in via proton symport
   H [extra_organism] + Maltose [extra_organism] => H [cytosol] + Maltose [cytosol]
   Genes: MAL11 [YGR289C] or MAL31 [YBR298C] or MPH2 [YDL247W] or MPH3 [YJR160C]

90. L malate reversible transport via proton symport
   H [extra_organism] + L Malate [extra_organism] <=> H [cytosol] + L Malate [cytosol]

91. alpha ketoglutaratemalate transporter
   2 Oxoglutarate [cytosol] + L Malate [extra_organism] <=> L Malate [cytosol] + 2 Oxoglutarate [extra_organism]

92. 2 oxoglutarate reversible transport via symport
   2 Oxoglutarate [extra_organism] + H [extra_organism] <=> 2 Oxoglutarate [cytosol] + H [cytosol]

93. D mannose transport in via proton symport
   H [extra_organism] + D Mannose [extra_organism] => H [cytosol] + D Mannose [cytosol]
   Genes: HXT1 [YHR094C] or HXT10 [YFL011W] or HXT11 [YOL156W] or HXT13 [YEL069C] or HXT15 [YDL245C] or HXT16 [YJR158W] or HXT17 [YNR072W] or HXT2 [YMR011W] or HXT3 [YDR345C] or HXT4 [YHR092C] or HXT5 [YHR096C] or HXT6 [YDR343C] or HXT7 [YDR342C] or HXT8 [YJL214W] or HXT9 [YJL219W]

94. melibiose transport in via symport
   H [extra_organism] + Melibiose [extra_organism] => H [cytosol] + Melibiose [cytosol]

95. L methionine reversible transport via proton symport
   H [extra_organism] + L Methionine [extra_organism] <=> H [cytosol] + L Methionine [cytosol]
   Genes: GAP1 [YKR039W] or AGP1 [YCL025C] or GNP1 [YDR508C] or BAP2 [YBR068C] or BAP3 [YDR046C] or MUP1 [YGR055W] or MUP3 [YHL036W]

96. S methylmethionine permease
   H [extra_organism] + S Methyl L methionine [extra_organism] => H [cytosol] + S Methyl L methionine [cytosol]
   Genes: MMP1 [YLL061W]

97. Nicotinic acid transport
   Nicotinate [extra_organism] <=> Nicotinate [cytosol]
   Genes: TNA1 [YGR260W]

98. NADP transporter
   Nicotinamide adenine dinucleotide phosphate [cytosol] <=> Nicotinamide adenine dinucleotide phosphate [extra_organism]

99. sodium proton antiporter HNA is 11
   Sodium [cytosol] + H [extra_organism] <=> H [cytosol] + Sodium [extra_organism]
   Genes: NHA1 [YLR138W]

100. N N bisformyl dityrosine transport extracellular
   N N bisformyl dityrosine [cytosol] => N N bisformyl dityrosine [extra_organism]
   Genes: DTR1 [YBR180W]

101. ammonia reversible transport
   Ammonium [extra_organism] <=> Ammonium [cytosol]
   Genes: MEP1 [YGR121C] or MEP2 [YNL142W] or MEP3 [YPR138C]

102. ammonia transport efflux cytosol to extracellular
   Ammonium [cytosol] => Ammonium [extra_organism]
   Genes: ATO3 [YDR384C]

103. nmntp
   H [extra_organism] + NMN [extra_organism] => H [cytosol] + NMN [cytosol]

104. o2 transport diffusion
   O2 [extra_organism] <=> O2 [cytosol]

105. Oxaloacetate transport, EC 5.3.2.2
   Oxaloacetate [cytosol] <=> Oxaloacetate [extra_organism]

106. Octadecanoate n C180 transport in via uniport
   octadecanoate n C180 [extra_organism] => octadecanoate n C180 [cytosol]

107. Octadecenoate n C181 transport in via uniport
   octadecenoate n C181 [extra_organism] => octadecenoate n C181 [cytosol]

108. Octadecynoate n C182 transport in via uniport
   octadecadienoate n C182 [extra_organism] => octadecadienoate n C182 [cytosol]

109. orntithine reversible transport in via proton symport
   H [extra_organism] + Ornithine [extra_organism] <=> H [cytosol] + Ornithine [cytosol]
   Genes: GAP1 [YKR039W] or CAN1 [YEL063C]

110. Phenylacetaldehyde transport extracellular
   Phenylacetaldehyde [cytosol] <=> Phenylacetaldehyde [extra_organism]

111. PAP reversible uniport
   Adenosine 3 5 bisphosphate [extra_organism] <=> Adenosine 3 5 bisphosphate [cytosol]

112. peptide transport in via proton symport
   H [extra_organism] + peptide [extra_organism] => H [cytosol] + peptide [cytosol]
   Genes: PTR2 [YKR093W]

113. Phenethyl acetate transport extracellular
   Phenethyl acetate [cytosol] => Phenethyl acetate [extra_organism]

114. L phenylalanine reversible transport via proton symport
   H [extra_organism] + L Phenylalanine [extra_organism] <=> H [cytosol] + L Phenylalanine [cytosol]
   Genes: GAP1 [YKR039W] or AGP1 [YCL025C] or TAT2 [YOL020W] or BAP2 [YBR068C] or BAP3 [YDR046C]

115. phosphate reversible transport via symport
   H [extra_organism] + Phosphate [extra_organism] <=> H [cytosol] + Phosphate [cytosol]
   Genes: PHO84 [YML123C] or PHO87 [YCR037C] or PHO89 [YBR296C] or PHO90 [YJL198W] or PHO91 [YNR013C]

116. Pantothenate reversible transport via proton symport
   H [extra_organism] + R Pantothenate [extra_organism] <=> H [cytosol] + R Pantothenate [cytosol]
   Genes: FEN2 [YCR028C]

117. L proline reversible transport via proton symport
   H [extra_organism] + L Proline [extra_organism] <=> H [cytosol] + L Proline [cytosol]
   Genes: GAP1 [YKR039W] or PUT4 [YOR348C]

118. riboflavin transport in via proton symport
   H [extra_organism] + Riboflavin [extra_organism] => H [cytosol] + Riboflavin [cytosol]

119. ribose transport in via proton symporter
   H [extra_organism] + D Ribose [extra_organism] => H [cytosol] + D Ribose [cytosol]

120. D sorbitol transport via passive diffusion
   D Sorbitol [extra_organism] <=> D Sorbitol [cytosol]

121. L sorbitol transport via passive diffusion
   L Sorbitol [extra_organism] <=> L Sorbitol [cytosol]

122. L serine reversible transport via proton symport
   H [extra_organism] + L Serine [extra_organism] <=> H [cytosol] + L Serine [cytosol]
   Genes: AGP3 [YFL055W] or AGP1 [YCL025C] or GNP1 [YDR508C] or GAP1 [YKR039W] or DIP5 [YPL265W]

123. sulfite transport efflux cytosol to extracellular
   Sulfite [cytosol] => Sulfite [extra_organism]
   Genes: SSU1 [YPL092W]

124. sulfate irreversible uniport
   Sulfate [extra_organism] => Sulfate [cytosol]
   Genes: SUL1 [YBR294W] or SUL2 [YLR092W] or VSB1 [YGR125W]

125. spermine transport via proton antiport irreversible
   H [cytosol] + Spermine [extra_organism] => Spermine [cytosol] + H [extra_organism]
   Genes: TPO1 [YLL028W] or TPO3 [YPR156C] or TPO4 [YOR273C] or TPO2 [YGR138C]

126. L sorbose reversible transport
   L Sorbose [extra_organism] <=> L Sorbose [cytosol]

127. succinate transport via proton symport
   H [extra_organism] + Succinate [extra_organism] <=> H [cytosol] + Succinate [cytosol]

128. sucrose transport in via proton symport
   H [extra_organism] + Sucrose [extra_organism] => H [cytosol] + Sucrose [cytosol]

129. taurine transport
   Taurine [cytosol] <=> Taurine [extra_organism]

130. thymidine transport in via proton symport
   H [extra_organism] + Thymidine [extra_organism] => H [cytosol] + Thymidine [cytosol]

131. Thiamine transport in via proton symport
   H [extra_organism] + Thiamin [extra_organism] => H [cytosol] + Thiamin [cytosol]
   Genes: THI7 [YLR237W] or NRT1 [YOR071C] or THI72 [YOR192C]

132. L threonine reversible transport via proton symport
   H [extra_organism] + L Threonine [extra_organism] <=> H [cytosol] + L Threonine [cytosol]
   Genes: GAP1 [YKR039W] or TAT1 [YBR069C] or AGP1 [YCL025C] or GNP1 [YDR508C]

133. thymine reversible transport via proton antiport
   Thymine [cytosol] + H [extra_organism] <=> H [cytosol] + Thymine [extra_organism]

134. trehalose transport in via proton symporter
   H [extra_organism] + Trehalose [extra_organism] => H [cytosol] + Trehalose [cytosol]

135. L tryptophan reversible transport via proton symport
   H [extra_organism] + L Tryptophan [extra_organism] <=> H [cytosol] + L Tryptophan [cytosol]
   Genes: TAT1 [YBR069C] or GAP1 [YKR039W] or TAT2 [YOL020W] or BAP2 [YBR068C] or BAP3 [YDR046C]

136. fatty acid transport
   tetradecanoate n C140 [extra_organism] <=> tetradecanoate n C140 [cytosol]

137. L tyrosine reversible transport via proton symport
   H [extra_organism] + L Tyrosine [extra_organism] <=> H [cytosol] + L Tyrosine [cytosol]
   Genes: TAT1 [YBR069C] or GAP1 [YKR039W] or AGP1 [YCL025C] or BAP2 [YBR068C] or TAT2 [YOL020W] or BAP3 [YDR046C] or AGP1 [YCL025C]

138. uracil transport in via proton symport
   H [extra_organism] + Uracil [extra_organism] => H [cytosol] + Uracil [cytosol]
   Genes: FUR4 [YBR021W]

139. urea reversible transport via proton symport 2 H
   2 H [extra_organism] + Urea [extra_organism] <=> 2 H [cytosol] + Urea [cytosol]
   Genes: DUR3 [YHL016C]

140. uridine transport in via proton symport
   H [extra_organism] + Uridine [extra_organism] => H [cytosol] + Uridine [cytosol]
   Genes: FUI1 [YBL042C] or FUN26 [YAL022C]

141. L valine reversible transport via proton symport
   H [extra_organism] + L Valine [extra_organism] <=> H [cytosol] + L Valine [cytosol]
   Genes: GAP1 [YKR039W] or AGP1 [YCL025C] or BAP3 [YDR046C] or TAT1 [YBR069C] or BAP2 [YBR068C]

142. xanthine reversible transport
   Xanthine [extra_organism] <=> Xanthine [cytosol]

143. xanthosine transport in via proton symport
   H [extra_organism] + Xanthosine [extra_organism] => H [cytosol] + Xanthosine [cytosol]

144. Xylitol transport via passive diffusion
   Xylitol [extra_organism] <=> Xylitol [cytosol]

145. D xylose reversible transport
   D Xylose [extra_organism] <=> D Xylose [cytosol]

146. zymosterol reversible transport
   zymosterol [extra_organism] <=> zymosterol [cytosol]
   Genes: PDR11 [YIL013C] or AUS1 [YOR011W]

147. glycerol transport via channel
   Glycerol [cytosol] <=> Glycerol [extra_organism]
   Genes: FPS1 [YLL043W]

148. glycerol transport via symport
   Glycerol [extra_organism] + H [extra_organism] => Glycerol [cytosol] + H [cytosol]
   Genes: GUP1 [YGL084C] or GUP2 [YPL189W]

149. putrescine transport in via proton antiport irreversible
   H [cytosol] + Putrescine [extra_organism] => Putrescine [cytosol] + H [extra_organism]
   Genes: TPO4 [YOR273C] or TPO1 [YLL028W]

150. putrescine excretion cytosol to extracellular
   Putrescine [cytosol] => Putrescine [extra_organism]
   Genes: TPO5 [YKL174C]

151. Pyruvate exchange diffusion
   Pyruvate [cytosol] => Pyruvate [extra_organism]

152. pyruvate transport in via proton symport
   H [extra_organism] + Pyruvate [extra_organism] => H [cytosol] + Pyruvate [cytosol]
   Genes: JEN1 [YKL217W]

153. spermidine transport in via proton antiport
   H [cytosol] + Spermidine [extra_organism] => Spermidine [cytosol] + H [extra_organism]
   Genes: TPO4 [YOR273C] or TPO1 [YLL028W]

154. spermidine excretion cytosol to extracellular
   Spermidine [cytosol] => Spermidine [extra_organism]
   Genes: TPO5 [YKL174C]

Genes: UGA4, BIO5, PUT4, BPH1, ADY2, FCY2, FCY21, FCY22, TPN1, FUN26, GAP1, DIP5, AGP1, TAT2, DAL4, DAL5, SAM3, CAN1, ALP1, GNP1, AGP3, PMP1, PMP2, PMA1, PMA2, VHT1, HNM1, AGP2, BAP2, BAP3, TAT1, JEN1, AUS1, PDR11, FET4, HXT1, HXT10, HXT11, HXT13, HXT15, HXT16, HXT17, HXT2, HXT3, HXT4, HXT5, HXT6, HXT7, HXT8, HXT9, GIT1, GAL2, HXT14, STL1, FPS1, GUP1, GUP2, OPT1, AQY1, AQY2, HIP1, ITR1, ITR2, LYP1, MAL11, MAL31, MPH2, MPH3, MUP1, MUP3, MMP1, TNA1, NHA1, DTR1, MEP1, MEP2, MEP3, ATO3, PTR2, PHO84, PHO87, PHO89, PHO90, PHO91, FEN2, TPO4, TPO1, TPO5, SSU1, SUL1, SUL2, VSB1, TPO3, TPO2, THI7, NRT1, THI72, FUR4, DUR3, FUI1

Subsystem: Transport  Extracellular